Pathway: Tryptophan metabolism - Xanthomonas citri pv. citri MN10
KEGG pathway xcw00380
Organism: Xanthomonas citri pv. citri MN10 (Prokaryotes > Bacteria > other Gammaproteobacteria > Xanthomonas)
The steps and any description are KEGG's general ones. This genome's genes are matched to them by orthology.
Class: Metabolism > Amino acid metabolism

## Tryptophan metabolism, tryptophan => kynurenine => 2-aminomuconate (module M00038, partly present)
1) L-Tryptophan => L-Formylkynurenine. L-Tryptophan + Oxygen <=> L-Formylkynurenine (R00678, EC 1.13.11.11). Catalysed by tryptophan 2,3-dioxygenase: J162_00568.
2) L-Formylkynurenine => L-Kynurenine. Reaction R01959. No gene is listed for this step.
3) L-Kynurenine => 3-Hydroxy-L-kynurenine. L-Kynurenine + Oxygen + NADPH + H+ <=> 3-Hydroxy-L-kynurenine + NADP+ + H2O (R01960, EC 1.14.13.9). Catalysed by kynurenine 3-monooxygenase: J162_01748.
4) 3-Hydroxy-L-kynurenine => 3-Hydroxyanthranilate. 3-Hydroxy-L-kynurenine + H2O <=> 3-Hydroxyanthranilate + L-Alanine (R02668, EC 3.7.1.3). Catalysed by kynureninase: J162_01749.
5) 3-Hydroxyanthranilate => 2-Amino-3-carboxymuconate semialdehyde. 3-Hydroxyanthranilate + Oxygen <=> 2-Amino-3-carboxymuconate semialdehyde (R02665, EC 1.13.11.6). Catalysed by 3-hydroxyanthranilate 3,4-dioxygenase: J162_01751.
6) 2-Amino-3-carboxymuconate semialdehyde => 2-Aminomuconate semialdehyde. Reaction R04323. No gene is listed for this step.
7) 2-Aminomuconate semialdehyde => 2-Aminomuconate. Reaction R03889. No gene is listed for this step.

## Further reactions
* 3-Hydroxyanthranilate => Cinnavalininate. 2 3-Hydroxyanthranilate + 4 Oxygen <=> Cinnavalininate + 2 Superoxide + 2 Hydrogen peroxide + 2 H+ (R02670, EC 1.11.1.21, 1.11.1.6). Catalysed by catalase: J162_04162, J162_01346, J162_04122; catalase-peroxidase: J162_01439.
* Indole-3-acetaldehyde => Indole-3-acetate. Indole-3-acetaldehyde + NAD+ + H2O <=> Indole-3-acetate + NADH + H+ (R02678, EC 1.2.1.3). Catalysed by aldehyde dehydrogenase (NAD+): J162_04375, J162_01005.
* (Indol-3-yl)acetamide => Indole-3-acetate. (Indol-3-yl)acetamide + H2O <=> Indole-3-acetate + Ammonia (R03096, EC 3.5.1.4). Catalysed by amidase: J162_01125.
* L-Formylkynurenine => Formylanthranilate. L-Formylkynurenine + H2O <=> Formylanthranilate + L-Alanine (R03936, EC 3.7.1.3). Catalysed by kynureninase: J162_01749.
* L-Kynurenine => Anthranilate. L-Kynurenine + H2O <=> Anthranilate + L-Alanine (R00987, EC 3.7.1.3). Catalysed by kynureninase: J162_01749.
* 3-Hydroxykynurenamine => 4,8-Dihydroxyquinoline. 3-Hydroxykynurenamine + Oxygen <=> 4,8-Dihydroxyquinoline + Ammonia + Hydrogen peroxide (R04907, EC 1.4.3.4). Catalysed by monoamine oxidase: J162_03590.
* 2-Oxoadipate => Glutaryl-CoA. 2-Oxoadipate + CoA + NAD+ <=> Glutaryl-CoA + CO2 + NADH + H+ (R01933, EC 1.2.1.-). Catalysed by dihydrolipoyl dehydrogenase: J162_03821, J162_01681; 2-oxoglutarate dehydrogenase E2 component (dihydrolipoamide succinyltransferase): J162_01682.
* Glutaryl-CoA => Crotonoyl-CoA. Glutaryl-CoA + Electron-transferring flavoprotein <=> Crotonoyl-CoA + Reduced electron-transferring flavoprotein + CO2 (R02488, EC 1.3.8.6). Catalysed by glutaryl-CoA dehydrogenase: J162_01615.
* Crotonoyl-CoA => (S)-3-Hydroxybutanoyl-CoA. (S)-3-Hydroxybutanoyl-CoA <=> Crotonoyl-CoA + H2O (R03026, EC 4.2.1.17). Catalysed by 3-hydroxyacyl-CoA dehydrogenase / enoyl-CoA hydratase / 3-hydroxybutyryl-CoA epimerase: J162_01458.
* (S)-3-Hydroxybutanoyl-CoA => Acetoacetyl-CoA. (S)-3-Hydroxybutanoyl-CoA + NAD+ <=> Acetoacetyl-CoA + NADH + H+ (R01975, EC 1.1.1.35). Catalysed by 3-hydroxyacyl-CoA dehydrogenase / enoyl-CoA hydratase / 3-hydroxybutyryl-CoA epimerase: J162_01458.
* Acetoacetyl-CoA => Acetyl-CoA. 2 Acetyl-CoA <=> CoA + Acetoacetyl-CoA (R00238, EC 2.3.1.9). Catalysed by acetyl-CoA C-acetyltransferase: J162_01489, J162_00327.
* 5-Hydroxykynurenamine => 4,6-Dihydroxyquinoline. 5-Hydroxykynurenamine + H2O + Oxygen <=> 4,6-Dihydroxyquinoline + Ammonia + Hydrogen peroxide + H2O (R04908, EC 1.4.3.4). Catalysed by monoamine oxidase: J162_03590.
* Serotonin => 5-Hydroxyindoleacetaldehyde. Serotonin + H2O + Oxygen <=> 5-Hydroxyindoleacetaldehyde + Ammonia + Hydrogen peroxide (R02908, EC 1.4.3.4). Catalysed by monoamine oxidase: J162_03590.
* 5-Hydroxyindoleacetaldehyde => 5-Hydroxyindoleacetate. 5-Hydroxyindoleacetaldehyde + NAD+ + H2O <=> 5-Hydroxyindoleacetate + H+ + NADH (R04903, EC 1.2.1.3). Catalysed by aldehyde dehydrogenase (NAD+): J162_04375, J162_01005.
* Tryptamine => Indole-3-acetaldehyde. Tryptamine + H2O + Oxygen <=> Indole-3-acetaldehyde + Ammonia + Hydrogen peroxide (R02173, EC 1.4.3.4). Catalysed by monoamine oxidase: J162_03590.
